lactis_Pelargonidin (AndrasHartmann/OptPipe): Carbohydrate Metabolism
Organism: Lactococcus lactis
3 reactions and 3 genes.

1. 2 dehydro 3 deoxy phosphogluconate aldolase, EC 4.1.2.14, 4.1.2.55
   2 Dehydro 3 deoxy D gluconate 6 phosphate → Glyceraldehyde 3 phosphate + Pyruvate  (cytoplasm)
   Genes: llmg_0864

2. D mannonate hydrolyase, EC 4.2.1.8
   D_Mannonate → 2 Dehydro 3 deoxy D gluconate + H2O  (cytoplasm)
   Genes: llmg_0859

3. dTDP 4 dehydrorhamnose reductase, EC 1.1.1.133
   dTDP 6 deoxy L mannose + NADP+ ⇌ dTDP 4 dehydro 6 deoxy L mannose + H + Nicotinamide adenine dinucleotide phosphate reduced  (cytoplasm)
   Genes: llmg_0210